# Cardiolipin Biosynthesis CL(i-12:0/a-21:0/a-13:0/a-17:0) (SMP0050435, PW051343)

Organism: Homo sapiens
Category: Disease

## Steps
1. NADH + Dihydroxyacetone phosphate + Hydrogen Ion => NAD + Glycerol 3-phosphate; catalyst: Glycerol-3-phosphate dehydrogenase [NAD(+)], cytoplasmic (GPD1)
2. Isododecanoyl-CoA + Glycerol 3-phosphate => Coenzyme A + LPA(i-12:0/0:0); catalyst: Glycerol-3-phosphate acyltransferase 1, mitochondrial (GPAM)
3. LPA(i-12:0/0:0) + Anteisoheneicosanoyl-CoA => Coenzyme A + PA(i-12:0/a-21:0); catalyst: 1-acyl-sn-glycerol-3-phosphate acyltransferase epsilon (AGPAT5)
4. Cytidine triphosphate + PA(i-12:0/a-21:0) => CDP-DG(i-12:0/a-21:0) + Pyrophosphate; catalyst: Phosphatidate cytidylyltransferase 2 (CDS2); EC 2.7.7.41
5. CDP-DG(i-12:0/a-21:0) + Glycerol 3-phosphate => Cytidine monophosphate + PGP(i-12:0/a-21:0); catalyst: CDP-diacylglycerol--glycerol-3-phosphate 3-phosphatidyltransferase, mitochondrial (PGS1); EC 2.7.8.5
6. Water + PGP(i-12:0/a-21:0) => Phosphate + PG(i-12:0/a-21:0); catalyst: Phosphatidylglycerophosphatase and protein-tyrosine phosphatase 1 (PTPMT1)
7. CDP-DG(a-13:0/a-17:0) + PG(i-12:0/a-21:0) => Cytidine monophosphate + CL(i-12:0/a-21:0/a-13:0/a-17:0); catalyst: Cardiolipin synthase (CRLS1)

## Linked pathways
Glycolysis via Dihydroxyacetone phosphate

## Proteins
Phosphatidate cytidylyltransferase 2 (CDS2, O95674); Cardiolipin synthase (CRLS1, Q9UJA2); CDP-diacylglycerol--glycerol-3-phosphate 3-phosphatidyltransferase, mitochondrial (PGS1, Q32NB8); Glycerol-3-phosphate acyltransferase 1, mitochondrial (GPAM, Q9HCL2); Glycerol-3-phosphate dehydrogenase [NAD(+)], cytoplasmic (GPD1, P21695); Phosphatidylglycerophosphatase and protein-tyrosine phosphatase 1 (PTPMT1, Q8WUK0); 1-acyl-sn-glycerol-3-phosphate acyltransferase epsilon (AGPAT5, Q9NUQ2)

## Metabolites
Anteisoheneicosanoyl-CoA; CDP-DG(a-13:0/a-17:0); CDP-DG(i-12:0/a-21:0); CL(i-12:0/a-21:0/a-13:0/a-17:0); Coenzyme A; Cytidine monophosphate; Cytidine triphosphate; Dihydroxyacetone phosphate; Glycerol 3-phosphate; Hydrogen Ion; Isododecanoyl-CoA; LPA(i-12:0/0:0); NAD; NADH; PA(i-12:0/a-21:0); PG(i-12:0/a-21:0); PGP(i-12:0/a-21:0); Phosphate; Pyrophosphate; Water

## Description
Cardiolipin (CL) is an important component of the inner mitochondrial membrane where it constitutes about 20% of the total lipid composition. It is essential for the optimal function of numerous enzymes that are involved in mitochondrial energy metabolism. (Wikipedia) Cardiolipin biosynthesis occurs mainly in the mitochondria, but there also exists an alternative synthesis route for CDP-diacylglycerol that takes place in the endoplasmic reticulum. This second route may supplement this pathway. All membrane-localized enzymes are coloured dark green in the image. First, dihydroxyacetone phosphate (or glycerone phosphate) from glycolysis is used by the cytosolic enzyme glycerol-3-phosphate dehydrogenase [NAD(+)] to synthesize sn-glycerol 3-phosphate. Second, the mitochondrial outer membrane enzyme glycerol-3-phosphate acyltransferase esterifies an acyl-group to the sn-1 position of sn-glycerol 3-phosphate to form 1-acyl-sn-glycerol 3-phosphate (lysophosphatidic acid or LPA). Third, the enzyme 1-acyl-sn-glycerol-3-phosphate acyltransferase converts LPA into phosphatidic acid (PA or 1,2-diacyl-sn-glycerol 3-phosphate) by esterifying an acyl-group to the sn-2 position of the glycerol backbone. PA is then transferred to the inner mitochondrial membrane to continue cardiolipin synthesis. Fourth, magnesium-dependent phosphatidate cytidylyltransferase catalyzes the conversion of PA into CDP-diacylglycerol. Fifth, CDP-diacylglycerol--glycerol-3-phosphate 3-phosphatidyltransferase synthesizes phosphatidylglycerophosphate (PGP). Sixth, phosphatidylglycerophosphatase and protein-tyrosine phosphatase dephosphorylates PGP to form phosphatidylglycerol (PG). Last, cardiolipin synthase catalyzes the synthesis of cardiolipin by transferring a phosphatidyl group from a second CDP-diacylglycerol to PG. It requires a divalent metal cation cofactor. Newly synthesized cardiolipins undergo remodeling, a process carried out by the enzyme tafazzin. A mutated tafazzin gene disrupts this post-synthetic remodeling and causes Barth syndrome (BTHS), an X-linked human disease (PMID: 16973164). BTHS patients seem to lack acyl specificity and consequently, many potential cardiolipin species can exist (PMID: 16226238).

## References
PMID 16678169, PMID 21173190, PMID 22409430, PMID 18238778, PMID 16460752, PMID 24549054, PMID 7772607, PMID 14702039, PMID 17974005